BiGGr 562_29139: Nitrogen metabolism
Organism: Escherichia coli (genome 562.29139)
14 reactions and 10 genes.
The model file names no subsystems; reactions are grouped by the subsystem or pathway that their identifiers have in BiGG, VMH, KEGG or MetaCyc, so a group may be only a fragment of its pathway.

1. HCO3 equilibration reaction (H2CO3D)
   CO2 + H2O <=> hydron + hydrogencarbonate  (cytosol)
   Genes: MJBMFKBN_04744

2. Cyanate aminohydrolase (CYNTAH), EC 4.2.1.104
   cyanate + 3 hydron + hydrogencarbonate => 2 CO2 + ammonium  (cytosol)
   Genes: GAP

3. Ureidoglycolate hydrolase (UGLYCH), EC 3.5.1.116, 3.5.3.19
   H2O + 2 hydron + (-)-ureidoglycolate => CO2 + glyoxylate + 2 ammonium  (cytosol)
   Genes: MJBMFKBN_04399

4. Carbamate kinase (CBMKr), EC 2.7.2.2
   ATP(4-) + CO2 + ammonium <=> ADP(3-) + carbamoyl phosphate(2-) + 2 hydron  (cytosol)
   Genes: MJBMFKBN_04385

5. NADH:flavorubredoxin oxidoreductase (NHFRBO), EC 1.7.1.14
   hydron + NADH(2-) + 2 nitric oxide => H2O + dinitrogen oxide + NAD(1-)  (cytosol)
   Genes: MJBMFKBN_01989 and MJBMFKBN_01990

6. Allantoate amidinohydrolase (ALLTAMH2)
   allantoate + H2O + 2 hydron => CO2 + ammonium + (S)-2-ureidoglycine zwitterion  (cytosol)
   Genes: MJBMFKBN_04390

7. ureidoglycine aminohydrolase (UGCIAMH)
   H2O + (S)-2-ureidoglycine zwitterion => ammonium + (-)-ureidoglycolate  (cytosol)
   Genes: MJBMFKBN_04391

8. allantoinase (ALLTN), EC 3.5.2.5
   1-(5-hydroxy-2-oxo-2,3-dihydroimidazol-4-yl)urea + H2O => allantoate + hydron  (cytosol)
   Genes: MJBMFKBN_04394

9. nitric oxide dioxygenase (NODOy), EC 1.14.12.17
   NADPH(4-) + 2 nitric oxide + 2 dioxygen => hydron + NADP(3-) + 2 nitrate  (cytosol)
   Genes: MJBMFKBN_02163

10. nitric oxide dioxygenase (NODOx), EC 1.14.12.17
   NADH(2-) + 2 nitric oxide + 2 dioxygen => hydron + NAD(1-) + 2 nitrate  (cytosol)
   Genes: MJBMFKBN_02163

11. oxamate transcarbamoylase (OXAMTC), EC 2.1.3.5
   oxalurate + phosphate => carbamoyl phosphate(2-) + oxamate  (cytosol)

12. 4-(2-Aminoethyl)-1,2-benzenediol:oxygen oxidoreductase(deaminating)(flavin-containing) (42A12BOOXpp), EC 1.4.3.21, 1.4.3.4, 1.4.9.2
   dopaminium(1+) + H2O + dioxygen => 3,4-dihydroxyphenylacetaldehyde + hydrogen peroxide + ammonium  (periplasm)
   Genes: GAP

13. Tyramine:oxygen oxidoreductase(deaminating)(flavin-containing) (periplasm) (TYROXDApp), EC 1.4.3.21, 1.4.3.22, 1.4.3.4
   H2O + dioxygen + tyraminium => (4-hydroxyphenyl)acetaldehyde + hydrogen peroxide + ammonium  (periplasm)
   Genes: GAP

14. Phenethylamine oxidase (PEAMNOpp), EC 1.4.3.21, 1.4.3.22, 1.4.3.4
   H2O + dioxygen + 2-phenylethanaminium => hydrogen peroxide + ammonium + phenylacetaldehyde  (periplasm)
   Genes: GAP

Genes: MJBMFKBN_04744, MJBMFKBN_04394, MJBMFKBN_04399, MJBMFKBN_04385, MJBMFKBN_02163, MJBMFKBN_01989, MJBMFKBN_01990, MJBMFKBN_04390, MJBMFKBN_04391, GAP